Aminosugar metabolism in Methyloversatilis universalis FAM5
Subsystem of AGORA 1.03 Methyloversatilis universalis FAM5, a genome-scale metabolic model of Methyloversatilis universalis FAM5. It holds 9 reactions and 10 genes.

1. Glutamine-Fructose-6-Phosphate Transaminase (GF6PTA), EC 2.6.1.16
   D-Fructose 6-phosphate + L-glutamine => D-Glucosamine 6-phosphate + L-glutamate(1-)  (cytosol)
   Genes: 1000565.3.peg.1816

2. UDP-N-Acetylglucosamine Diphosphorylase (UAGDP), EC 2.7.7.23
   N-Acetyl-D-glucosamine 1-phosphate + proton + UTP => Diphosphate + UDP-N-acetyl-alpha-D-glucosamine(2-)  (cytosol)
   Genes: 1000565.3.peg.1815

3. UDP-N-acetylglucosamine 2-epimerase (UAG2E), EC 5.1.3.14
   UDP-N-acetyl-alpha-D-glucosamine(2-) <=> UDP-N-acetyl-D-mannosamine  (cytosol)
   Genes: g.3.peg.2981

4. UDP-N-acetyl-D-glucosamine 2-epimerase (Hydrolysis) (UAG2EMA), EC 3.2.1.183, 5.1.3.14, 5.1.3.7
   Water + UDP-N-acetyl-alpha-D-glucosamine(2-) <=> N-acetyl-D-mannosamine + proton + UDP  (cytosol)
   Genes: g.3.peg.2981

5. N-acetylneuraminate synthase (ACNAMS)
   N-acetyl-D-mannosamine + Water + Phosphoenolpyruvate => N-acetylneuraminate + hydrogenphosphate  (cytosol)
   Genes: g.3.peg.2943

6. CMP Sialic Acid Synthase (CMPSAS)
   N-acetylneuraminate + CTP => CMP-N-acetyl-beta-neuraminate(2-) + Diphosphate  (cytosol)
   Genes: g.3.peg.2761

7. UDP-N-Acetylglucosamine 4-Epimerase (UAG4E), EC 5.1.3.2, 5.1.3.7
   UDP-N-acetyl-alpha-D-glucosamine(2-) <=> UDP-N-acetyl-D-galactosamine(2-)  (cytosol)
   Genes: g.3.peg.2066 or g.3.peg.2080 or g.3.peg.3681

8. UDP-N-acetylglucosamine acyltransferase (UAGAAT), EC 2.3.1.129
   (R)-3-Hydroxytetradecanoyl-[acyl-carrier protein] + UDP-N-acetyl-alpha-D-glucosamine(2-) <=> acyl carrier protein + UDP-3-O-(3-hydroxytetradecanoyl)-N-acetylglucosamine  (cytosol)
   Genes: g.3.peg.655

9. UDP-N-acetylglucosamine 1-carboxyvinyltransferase (EC 2.5.1.7) (UAGCVT_r)
   Phosphoenolpyruvate + UDP-N-acetyl-alpha-D-glucosamine(2-) <=> hydrogenphosphate + UDP-N-acetyl-3-O-(1-carboxyvinyl)-D-glucosamine  (cytosol)
   Genes: g.3.peg.1064